One subsystem of Parabacteroides_distasonis (ChildrenGutMicrobialGEMs), a genome-scale metabolic model of Parabacteroides distasonis: 25 reactions.

- H+ + NADH + (2E)-Hexadecenoyl-[acp] => NAD + hexadecanoyl-acp in the cytosol. Hexadecanoyl-[acyl-carrier protein]:malonyl-CoA (EC 1.3.1.9), no gene assigned.
- NADP + (R)-3-Hydroxyoctanoyl-[acyl-carrier protein] <=> H+ + NADPH + 3-oxooctanoyl-acp in the cytosol. (3R)-3-Hydroxyoctanoyl-[acyl-carrier-protein]:NADP+ oxidoreductase (EC 1.1.1.100), no gene assigned.
- HMA + NADP <=> H+ + NADPH + 3-oxotetradecanoyl-acp in the cytosol. (3R)-3-Hydroxytetradecanoyl-[acyl-carrier-protein]:NADP+ (EC 1.1.1.100), no gene assigned.
- H+ + NADH + (2E)-Dodecenoyl-[acp] => NAD + Dodecanoyl-ACP in the cytosol. Dodecanoyl-[acyl-carrier protein]:malonyl-CoA (EC 1.3.1.9), no gene assigned.
- H+ + Malonyl-acyl-carrierprotein- + Dodecanoyl-ACP => CO2 + ACP + 3-oxotetradecanoyl-acp in the cytosol. dodecanoyl-[acyl-carrier-protein]:malonyl-[acyl-carrier-protein] (EC 2.3.1.179), no gene assigned.
- ACP + Malonyl-CoA <=> CoA + Malonyl-acyl-carrierprotein- in the cytosol. malonyl-ACP:[acyl-carrier-protein] transferase (EC 2.3.1.0), no gene assigned.
- H+ + Malonyl-acyl-carrierprotein- + Butyryl-ACP => CO2 + ACP + 3-Oxohexanoyl-[acp] in the cytosol. butyryl-[acyl-carrier protein]:malonyl-[acyl-carrier-protein] (EC 2.3.1.179), no gene assigned.
- NADP + D-3-Hydroxyhexanoyl-[acp] <=> H+ + NADPH + 3-Oxohexanoyl-[acp] in the cytosol. (3R)-3-Hydroxyhexanoyl-[acyl-carrier-protein]:NADP+ oxidoreductase (EC 1.1.1.100), no gene assigned.
- ACP + Acetyl-CoA <=> CoA + Acetyl-ACP in the cytosol. acetyl-CoA:[acyl-carrier-protein] S-acetyltransferase (EC 2.3.1.179), no gene assigned.
- H+ + Malonyl-acyl-carrierprotein- + Acetyl-ACP => CO2 + ACP + Acetoacetyl-ACP in the cytosol. Acyl-[acyl-carrier-protein]:malonyl-[acyl-carrier-protein] (EC 2.3.1.179), no gene assigned.
- NADP + (R)-3-Hydroxybutanoyl-[acyl-carrier protein] <=> H+ + NADPH + Acetoacetyl-ACP in the cytosol. (3R)-3-Hydroxybutanoyl-[acyl-carrier protein]:NADP+ oxidoreductase (EC 1.1.1.100), no gene assigned.
- H+ + Malonyl-acyl-carrierprotein- + Hexanoyl-ACP => CO2 + ACP + 3-oxooctanoyl-acp in the cytosol. hexanoyl-[acyl-carrier protein]:malonyl-[acyl-carrier-protein] (EC 2.3.1.179), no gene assigned.
- H+ + Malonyl-acyl-carrierprotein- + Decanoyl-ACP => CO2 + ACP + 3-oxododecanoyl-acp in the cytosol. Decanoyl-[acyl-carrier protein]:malonyl-[acyl-carrier-protein] (EC 2.3.1.179), no gene assigned.
- NADP + D-3-Hydroxydodecanoyl-[acp] <=> H+ + NADPH + 3-oxododecanoyl-acp in the cytosol. (3R)-3-Hydroxydodecanoyl-[acyl-carrier-protein]:NADP+ oxidoreductase (EC 1.1.1.100), no gene assigned.
- H+ + Malonyl-acyl-carrierprotein- + Myristoyl-ACP => CO2 + ACP + 3-oxohexadecanoyl-acp in the cytosol. Tetradecanoyl-[acyl-carrier protein]:malonyl-[acyl-carrier-protein] (EC 2.3.1.179), no gene assigned.
- NADP + R-3-hydroxypalmitoyl-acyl-carrierprotein- <=> H+ + NADPH + 3-oxohexadecanoyl-acp in the cytosol. (3R)-3-Hydroxypalmitoyl-[acyl-carrier-protein]:NADP+ oxidoreductase (EC 1.1.1.100), no gene assigned.
- H+ + Malonyl-acyl-carrierprotein- + Octanoyl-ACP => CO2 + ACP + 3-oxodecanoyl-acp in the cytosol. Octanoyl-[acyl-carrier protein]:malonyl-[acyl-carrier-protein] (EC 2.3.1.179), no gene assigned.
- NADP + (R)-3-Hydroxydecanoyl-[acyl-carrier protein] <=> H+ + NADPH + 3-oxodecanoyl-acp in the cytosol. (3R)-3-Hydroxydecanoyl-[acyl-carrier-protein]:NADP+ oxidoreductase (EC 1.1.1.100), no gene assigned.
- H+ + NADH + But-2-enoyl-[acyl-carrier protein] => NAD + Butyryl-ACP in the cytosol. Butyryl-[acyl-carrier protein]:malonyl-CoA (EC 1.3.1.9), no gene assigned.
- H+ + NADH + (2E)-Octenoyl-[acp] => NAD + Octanoyl-ACP in the cytosol. Octanoyl-[acyl-carrier protein]:malonyl-CoA (EC 1.3.1.9), no gene assigned.
- H+ + NADH + (2E)-Tetradecenoyl-[acp] => NAD + Myristoyl-ACP in the cytosol. Tetradecanoyl-[acyl-carrier protein]:malonyl-CoA (EC 1.3.1.9), no gene assigned.
- ATP + H2CO3 + Acetyl-CoA <=> H+ + ADP + Phosphate + Malonyl-CoA in the cytosol. Acetyl-CoA:carbon-dioxide ligase (ADP-forming) (EC 6.4.1.2), no gene assigned.
- H+ + NADH + (2E)-Hexenoyl-[acp] => NAD + Hexanoyl-ACP in the cytosol. Hexanoyl-[acyl-carrier protein]:malonyl-CoA (EC 1.3.1.9), no gene assigned.
- H+ + ATP + CoA + Palmitate => PPi + AMP + Palmitoyl-CoA in the cytosol. Palmitate:CoA ligase (AMP-forming) (EC 6.2.1.3), no gene assigned.
- H+ + NADH + (2E)-Decenoyl-[acp] => NAD + Decanoyl-ACP in the cytosol. Decanoyl-[acyl-carrier protein]:malonyl-CoA (EC 1.3.1.9), no gene assigned.

Subsystem: Fatty acid biosynthesis